Path2Models BMID000000141871: Benzoate degradation
Organism: Xenorhabdus bovienii (strain SS-2004)
6 reactions and 12 genes.
The model assigns no subsystems; reactions are grouped by the KEGG pathway of their KEGG reaction, so a group may be only a fragment of its pathway. Arrows are two-way because the pipeline did not curate directions.

reaction | equation | compartment | EC | gene rule | PMID
(S)-3-Hydroxybutanoyl-CoA hydro-lyase | H2O + crotonoyl-CoA(4-) <-> (S)-3-hydroxybutanoyl-CoA(4-) | intracellular | 4.2.1.-, 4.2.1.116, 4.2.1.17, 4.2.1.55 | XBJ1_0122 or XBJ1_0517 or XBJ1_2992 | -
(S)-3-Hydroxybutanoyl-CoA:NADP+ oxidoreductase | H(+) + acetoacetyl-CoA(4-) + NADPH <-> (S)-3-hydroxybutanoyl-CoA(4-) + NADP(+) | intracellular | 1.1.1.157, 1.1.1.35 | XBJ1_0120 or XBJ1_2687 or XBJ1_0517 or XBJ1_2992 | -
Succinyl-CoA:acetyl-CoA C-acyltransferase | CoA + 3-oxoadipyl-CoA(5-) <-> acetyl-CoA(4-) + succinyl-CoA(5-) | intracellular | 2.3.1.-, 2.3.1.16, 2.3.1.174 | XBJ1_0118 or XBJ1_0516 or XBJ1_2993 | -
acetaldehyde:NAD+ oxidoreductase (CoA-acetylating) | H(+) + NADH(2-) + acetyl-CoA(4-) <-> CoA + acetaldehyde + NAD(+) | intracellular | 1.2.1.10 | XBJ1_2430 or MetaCyc_GHLH_78_MONOMER | -
R03966 | (3E)-2-oxohex-3-enedioate <-> (3E)-2-oxohex-3-enedioate | intracellular | 5.3.2.-, 5.3.2.6 | XBJ1_0256 | -
4-Oxalocrotonate carboxy-lyase | H(+) + (3E)-2-oxohex-3-enedioate <-> CO(2) + 2-Hydroxy-2,4-pentadienoate | intracellular | 4.1.1.77 | MetaCyc_GHLH_872_MONOMER | -